Cell Envelope Biosynthesis in an organism or community that the file does not name
Subsystem of SRR9206081.asm1 (Gibbons-Lab/2021_microbiome_course_data), a genome-scale metabolic model of an organism or community that the file does not name. It holds 44 reactions and 32 genes.
The model file names no subsystems; reactions are grouped by the subsystem or pathway that their identifiers have in BiGG, VMH, KEGG or MetaCyc, so a group may be only a fragment of its pathway.

1. 3-hydroxyacyl-[acyl-carrier-protein] dehydratase (n-C8:0), EC 2.3.1.-, 2.3.1.85, 2.3.1.86, 4.2.1.58, 4.2.1.59, 4.2.1.61
   (R)-3-Hydroxyoctanoyl-[acyl-carrier protein] → H2O + Trans-Oct-2-enoyl-[acyl-carrier protein]  (cytosol)
   Genes: k141_20_133

2. Enoyl-[acyl-carrier-protein] reductase (NADH) (n-C8:0), EC 2.3.1.-
   H+ + NADH + Trans-Oct-2-enoyl-[acyl-carrier protein] → NAD+ + Octanoyl-ACP (n-C8:0ACP)  (cytosol)
   Genes: k141_132_26

3. Fatty-acyl-ACP hydrolase, EC 3.1.2.21
   H2O + Octanoyl-ACP (n-C8:0ACP) → Acyl carrier protein + H+ + Octanoate (n-C8:0)  (cytosol)

4. Acyl-[acyl-carrier-protein] synthetase  (n-C14:1), EC 6.2.1.20
   Acyl carrier protein + ATP + Tetradecenoate (n-C14:1) → AMP + Diphosphate + Cis-tetradec-7-enoyl-[acyl-carrier protein] (n-C14:1)  (cytosol)
   Genes: k141_142_59 or k141_42_43 or (k141_142_59 and k141_33_17)

5. Acyl-[acyl-carrier-protein] synthetase  (n-C16:1)
   Acyl carrier protein + ATP + Hexadecenoate (n-C16:1) → AMP + Cis-hexadec-9-enoyl-[acyl-carrier protein] (n-C16:1) + Diphosphate  (cytosol)
   Genes: k141_142_59 or k141_42_43 or (k141_142_59 and k141_33_17)

6. Acyl-[acyl-carrier-protein] synthetase  (n-C12:0), EC 6.2.1.
   Acyl carrier protein + ATP + Dodecanoate (n-C12:0) → AMP + Dodecanoyl-ACP (n-C12:0ACP) + Diphosphate  (cytosol)
   Genes: k141_142_59 or k141_42_43 or (k141_142_59 and k141_33_17)

7. Acyl-[acyl-carrier-protein] synthetase  (n-C8:0), EC 6.2.1.
   Acyl carrier protein + ATP + Octanoate (n-C8:0) → AMP + Octanoyl-ACP (n-C8:0ACP) + Diphosphate  (cytosol)
   Genes: k141_142_59 or k141_42_43 or (k141_142_59 and k141_33_17)

8. D-alanine-D-alanine ligase (reversible), EC 6.3.2.4
   2 D-Alanine + ATP ⇌ ADP + D-Alanyl-D-alanine + H+ + Phosphate  (cytosol)
   Genes: k141_120_39 or k141_133_91 or k141_57_35

9. UDP-N-acetylmuramoyl-L-alanyl-D-glutamyl-meso-2,6-diaminopimeloyl-D-alanyl-D-alanine synthetase, EC 6.3.2.10
   D-Alanyl-D-alanine + ATP + UDP-N-acetylmuramoyl-L-alanyl-D-gamma-glutamyl-meso-2,6-diaminopimelate → ADP + H+ + Phosphate + UDP-N-acetylmuramoyl-L-alanyl-D-glutamyl-meso-2,6-diaminopimeloyl-D-alanyl-D-alanine  (cytosol)
   Genes: k141_99_141

10. Phospho-N-acetylmuramoyl-pentapeptide-transferase (meso-2,6-diaminopimelate), EC 2.7.8.13
   Undecaprenyl phosphate + UDP-N-acetylmuramoyl-L-alanyl-D-glutamyl-meso-2,6-diaminopimeloyl-D-alanyl-D-alanine → Undecaprenyl-diphospho-N-acetylmuramoyl-L-alanyl-D-glutamyl-meso-2,6-diaminopimeloyl-D-alanyl-D-alanine + UMP  (cytosol)
   Genes: k141_7_14

11. UDP-N-acetylglucosamine-N-acetylmuramyl-(pentapeptide)pyrophosphoryl-undecaprenol N-acetylglucosamine transferase, EC 2.4.1.227
   UDP-N-acetyl-D-glucosamine + Undecaprenyl-diphospho-N-acetylmuramoyl-L-alanyl-D-glutamyl-meso-2,6-diaminopimeloyl-D-alanyl-D-alanine → H+ + Undecaprenyl-diphospho-N-acetylmuramoyl-(N-acetylglucosamine)-L-ala-D-glu-meso-2,6-diaminopimeloyl-D-ala-D-ala + UDP  (cytosol)
   Genes: k141_7_10

12. Fatty-acid-CoA ligase (decanoate transport via vectoral Co-A coupling)
   ATP [cytosol] + CoA [cytosol] + Decanoate (n-C10:0) [periplasm] + H+ [periplasm] → AMP [cytosol] + Decanoyl-CoA (n-C10:0CoA) [cytosol] + H+ [cytosol] + Diphosphate [cytosol]
   Genes: k141_125_41 or k141_2_9 or k141_42_43 or k141_49_140

13. Fatty-acid-CoA thioesterase (decanoate), EC 3.1.2.2
   Decanoyl-CoA (n-C10:0CoA) + H2O → CoA + Decanoate (n-C10:0) + H+  (cytosol)

14. Fatty-acid-CoA ligase (dodecanoate transport via vectoral Co-A coupling)
   ATP [cytosol] + CoA [cytosol] + Dodecanoate (n-C12:0) [periplasm] + H+ [periplasm] → AMP [cytosol] + Dodecanoyl-CoA (n-C12:0CoA) [cytosol] + H+ [cytosol] + Diphosphate [cytosol]
   Genes: k141_125_41 or k141_2_9 or k141_42_43 or k141_49_140

15. Fatty-acid-CoA thioesterase (dodecanoate), EC 3.1.2.2
   Dodecanoyl-CoA (n-C12:0CoA) + H2O → CoA + Dodecanoate (n-C12:0) + H+  (cytosol)

16. Fatty-acid-CoA ligase (tetradecanoate transport via vectoral Co-A coupling)
   ATP [cytosol] + CoA [cytosol] + H+ [periplasm] + Tetradecanoate (n-C14:0) [periplasm] → AMP [cytosol] + H+ [cytosol] + Diphosphate [cytosol] + Tetradecanoyl-CoA (n-C14:0CoA) [cytosol]
   Genes: k141_125_41 or k141_2_9 or k141_42_43 or k141_49_140

17. Fatty-acid-CoA thioesterase (tetradecanoate), EC 3.1.2.2
   H2O + Tetradecanoyl-CoA (n-C14:0CoA) → CoA + H+ + Tetradecanoate (n-C14:0)  (cytosol)

18. Fatty-acid-CoA ligase (tetradecenoate transport via vectoral Co-A coupling)
   ATP [cytosol] + CoA [cytosol] + H+ [periplasm] + Tetradecenoate (n-C14:1) [periplasm] → AMP [cytosol] + H+ [cytosol] + Diphosphate [cytosol] + Tetradecenoyl-CoA (n-C14:1CoA) [cytosol]
   Genes: k141_125_41 or k141_2_9 or k141_42_43 or k141_49_140

19. Fatty-acid-CoA thioesterase (tetradecenoate)
   H2O + Tetradecenoyl-CoA (n-C14:1CoA) → CoA + H+ + Tetradecenoate (n-C14:1)  (cytosol)

20. Fatty-acid-CoA ligase (hexadecanoate transport via vectoral Co-A coupling)
   ATP [cytosol] + CoA [cytosol] + H+ [periplasm] + Hexadecanoate (n-C16:0) [periplasm] → AMP [cytosol] + H+ [cytosol] + Palmitoyl-CoA (n-C16:0CoA) [cytosol] + Diphosphate [cytosol]
   Genes: k141_125_41 or k141_2_9 or k141_42_43 or k141_49_140

21. Fatty-acid-CoA thioesterase (hexadecanoate), EC 3.1.2.2, 3.1.2.22
   H2O + Palmitoyl-CoA (n-C16:0CoA) → CoA + H+ + Hexadecanoate (n-C16:0)  (cytosol)

22. Fatty-acid-CoA ligase (hexadecenoate transport via vectoral Co-A coupling)
   ATP [cytosol] + CoA [cytosol] + H+ [periplasm] + Hexadecenoate (n-C16:1) [periplasm] → AMP [cytosol] + H+ [cytosol] + Hexadecenoyl-CoA (n-C16:1CoA) [cytosol] + Diphosphate [cytosol]
   Genes: k141_125_41 or k141_2_9 or k141_42_43 or k141_49_140

23. Fatty-acid-CoA thioesterase (hexadecenoate)
   H2O + Hexadecenoyl-CoA (n-C16:1CoA) → CoA + H+ + Hexadecenoate (n-C16:1)  (cytosol)

24. Fatty-acid-CoA ligase (octadecanoate transport via vectoral Co-A coupling)
   ATP [cytosol] + CoA [cytosol] + H+ [periplasm] + Octadecanoate (n-C18:0) [periplasm] → AMP [cytosol] + H+ [cytosol] + Diphosphate [cytosol] + Stearoyl-CoA (n-C18:0CoA) [cytosol]
   Genes: k141_125_41 or k141_2_9 or k141_42_43 or k141_49_140

25. Fatty-acid-CoA thioesterase (octadecanoate), EC 3.1.2.2
   H2O + Stearoyl-CoA (n-C18:0CoA) → CoA + H+ + Octadecanoate (n-C18:0)  (cytosol)

26. Fatty-acid-CoA ligase (octadecenoate transport via vectoral Co-A coupling)
   ATP [cytosol] + CoA [cytosol] + H+ [periplasm] + Octadecenoate (n-C18:1) [periplasm] → AMP [cytosol] + H+ [cytosol] + Octadecenoyl-CoA (n-C18:1CoA) [cytosol] + Diphosphate [cytosol]
   Genes: k141_125_41 or k141_2_9 or k141_42_43 or k141_49_140

27. Fatty-acid-CoA ligase (hexanoate transport via vectoral Co-A coupling)
   ATP [cytosol] + CoA [cytosol] + H+ [periplasm] + Hexanoate (n-C6:0) [periplasm] → AMP [cytosol] + H+ [cytosol] + Hexanoyl-CoA (n-C6:0CoA) [cytosol] + Diphosphate [cytosol]
   Genes: k141_125_41 or k141_2_9 or k141_42_43 or k141_49_140

28. Fatty-acid-CoA thioesterase (hexanoate)
   H2O + Hexanoyl-CoA (n-C6:0CoA) → CoA + H+ + Hexanoate (n-C6:0)  (cytosol)

29. Fatty-acid-CoA ligase (octanoate transport via vectoral Co-A coupling)
   ATP [cytosol] + CoA [cytosol] + H+ [periplasm] + Octanoate (n-C8:0) [periplasm] → AMP [cytosol] + H+ [cytosol] + Octanoyl-CoA (n-C8:0CoA) [cytosol] + Diphosphate [cytosol]
   Genes: k141_125_41 or k141_2_9 or k141_42_43 or k141_49_140

30. Glucosamine-1-phosphate N-acetyltransferase, EC 2.3.1.157, 2.3.1.4
   Acetyl-CoA + D-Glucosamine 1-phosphate → N-Acetyl-D-glucosamine 1-phosphate + CoA + H+  (cytosol)
   Genes: k141_21_23 or k141_49_166 or k141_57_47

31. UDP-N-acetylglucosamine diphosphorylase, EC 2.7.7.23
   N-Acetyl-D-glucosamine 1-phosphate + H+ + UTP → Diphosphate + UDP-N-acetyl-D-glucosamine  (cytosol)
   Genes: k141_21_23 or k141_49_166 or k141_57_47

32. UDP-N-acetylglucosamine 1-carboxyvinyltransferase, EC 2.5.1.7
   Phosphoenolpyruvate + UDP-N-acetyl-D-glucosamine → Phosphate + UDP-N-acetyl-3-O-(1-carboxyvinyl)-D-glucosamine  (cytosol)
   Genes: k141_133_46

33. UDP-N-acetylenolpyruvoylglucosamine reductase, EC 1.3.1.98
   H+ + NADPH + UDP-N-acetyl-3-O-(1-carboxyvinyl)-D-glucosamine → NADP+ + UDP-N-acetylmuramate  (cytosol)
   Genes: k141_57_143

34. UDP-N-acetylmuramoyl-L-alanine synthetase, EC 6.3.2.8
   L-Alanine + ATP + UDP-N-acetylmuramate → ADP + H+ + Phosphate + UDP-N-acetylmuramoyl-L-alanine  (cytosol)
   Genes: k141_7_12 or k141_7_8

35. UDP-N-acetylmuramoyl-L-alanyl-D-glutamate synthetase, EC 6.3.2.9
   ATP + D-Glutamate + UDP-N-acetylmuramoyl-L-alanine → ADP + H+ + Phosphate + UDP-N-acetylmuramoyl-L-alanyl-D-glutamate  (cytosol)
   Genes: k141_7_12

36. UDP-N-acetylmuramoyl-L-alanyl-D-glutamyl-meso-2,6-diaminopimelate synthetase, EC 6.3.2.13
   Meso-2,6-Diaminoheptanedioate + ATP + UDP-N-acetylmuramoyl-L-alanyl-D-glutamate → ADP + H+ + Phosphate + UDP-N-acetylmuramoyl-L-alanyl-D-gamma-glutamyl-meso-2,6-diaminopimelate  (cytosol)
   Genes: k141_7_15

37. UTP-glucose-1-phosphate uridylyltransferase (irreversible), EC 2.7.7.64, 2.7.7.9
   D-Glucose 1-phosphate + H+ + UTP → Diphosphate + UDPglucose  (cytosol)
   Genes: k141_21_23 or k141_49_179

38. Glutamine-fructose-6-phosphate transaminase, EC 2.6.1.16
   D-Fructose 6-phosphate + L-Glutamine → D-Glucosamine 6-phosphate + L-Glutamate  (cytosol)
   Genes: k141_64_18

39. Phosphoglucosamine mutase, EC 5.4.2.10
   D-Glucosamine 1-phosphate ⇌ D-Glucosamine 6-phosphate  (cytosol)
   Genes: k141_132_33 or k141_44_38

40. Glutamate racemase, EC 5.1.1.3
   D-Glutamate ⇌ L-Glutamate  (cytosol)
   Genes: k141_120_30

41. Mannose-1-phosphate guanylyltransferase (GDP), EC 2.7.7.22
   GDP + H+ + D-Mannose 1-phosphate → GDP-D-mannose + Phosphate  (cytosol)
   Genes: k141_125_40 or k141_49_179 or k141_64_22

42. Myo-inositol 1-phosphatase, EC 3.1.3.25
   H2O + 1D-myo-Inositol 1-phosphate → Myo-Inositol + Phosphate  (cytosol)
   Genes: k141_125_60

43. Undecaprenyl-diphosphatase
   H2O + Undecaprenyl diphosphate → H+ + Phosphate + Undecaprenyl phosphate  (cytosol)
   Genes: k141_25_9 or k141_45_47

44. Undecaprenyl-diphosphatase (periplasm)
   H2O + Undecaprenyl diphosphate → H+ + Phosphate + Undecaprenyl phosphate  (extracellular space)
   Genes: k141_45_47

Genes: k141_20_133, k141_142_59, k141_42_43, k141_33_17, k141_120_39, k141_133_91, k141_57_35, k141_132_26, k141_125_41, k141_2_9, k141_49_140, k141_21_23, k141_49_166, k141_57_47, k141_49_179, k141_64_18, k141_120_30, k141_125_40, k141_64_22, k141_125_60, k141_7_14, k141_132_33, k141_44_38, k141_7_15, k141_133_46, k141_7_10, k141_7_12, k141_7_8, k141_57_143, k141_25_9, k141_45_47, k141_99_141